AGORA2 Staphylococcus aureus M0029: Glutamate metabolism
Organism: Staphylococcus aureus M0029
7 reactions and 8 genes.

- 1-Pyrroline-5-carboxylate + 2 H2O + NAD+ → L-glutamate + H+ + NADH in the cytosol. 1-pyrroline-5-carboxylate dehydrogenase (EC 1.5.1.12), encoded by SWE_RS14435.
- ATP + L-glutamate + Ammonium → ADP + L-glutamine + H+ + phosphate in the cytosol. Glutamine Synthetase (EC 6.3.1.2), encoded by 1157005.3.764_18.peg.
- 2 L-glutamate + NADP+ ⇌ 2-Oxoglutarate + L-glutamine + H+ + NADPH in the cytosol. L-Glutamate:NADP+ oxidoreductase (transaminating) (EC 1.4.1.13), encoded by SWE_RS17355 and SWE_RS17360.
- 2-Oxoglutarate + D-alanine ⇌ D-Glutamate + Pyruvate in the cytosol. D-alanine transaminase (EC 2.6.1.21), encoded by SWE_RS10070.
- D-Glutamate ⇌ L-glutamate in the cytosol. glutamate racemase (EC 5.1.1.3), encoded by 1157005.3.602.peg.
- 2-Oxoglutarate + L-glutamine + H+ + NADH → 2 L-glutamate + NAD+ in the cytosol. glutamate synthase (NADH2) (EC 1.4.1.13), encoded by 1157005.3.2634_1.peg or 1157005.3.2635_2.peg.
- L-Glutamate 5-semialdehyde + H2O + NAD+ → L-glutamate + 2 H+ + NADH in the cytosol. 1-pyrroline-5-carboxylate dehydrogenase (EC 1.5.1.12), encoded by SWE_RS14435.